Photobacterium_sp_A22_bc66_testmultiplegenomes (TheMEMOLab/SalmonMicrobialGenomeAtlas_SMGA): Fatty acid elongation
Organism: an organism or community that the file does not name
14 reactions and 13 genes.
The model file names no subsystems; reactions are grouped by the subsystem or pathway that their identifiers have in BiGG, VMH, KEGG or MetaCyc, so a group may be only a fragment of its pathway.

1. butanoyl CoA acetyl CoA C butanoyltransferase, EC 2.3.1.16, 2.3.1.9
   Acetyl-CoA + Butanoyl-CoA <-> CoA + 3-Oxohexanoyl-CoA  (cytosol)
   Genes: (Photobacterium_sp._A22_bc66__testmultiplegenomes.RAST.CDS.4897 or Photobacterium_sp._A22_bc66__testmultiplegenomes.RAST.CDS.3071 or Photobacterium_sp._A22_bc66__testmultiplegenomes.RAST.CDS.398 or Photobacterium_sp._A22_bc66__testmultiplegenomes.RAST.CDS.4134) or Photobacterium_sp._A22_bc66__testmultiplegenomes.RAST.CDS.4134 or (Photobacterium_sp._A22_bc66__testmultiplegenomes.RAST.CDS.4081 or Photobacterium_sp._A22_bc66__testmultiplegenomes.RAST.CDS.4082)

2. S hydroxyhexanoyl CoA NAD plus oxidoreductase, EC 1.1.1.211, 1.1.1.35
   NAD+ + (S)-3-Hydroxyhexanoyl-CoA <-> H+ + NADH + 3-Oxohexanoyl-CoA  (cytosol)
   Genes: Photobacterium_sp._A22_bc66__testmultiplegenomes.RAST.CDS.399 or Photobacterium_sp._A22_bc66__testmultiplegenomes.RAST.CDS.3069 or Photobacterium_sp._A22_bc66__testmultiplegenomes.RAST.CDS.3070

3. Palmitoyl CoA hydrolase, EC 3.1.2.2, 3.1.2.22
   H2O + Palmitoyl-CoA (n-C16:0CoA) -> H+ + CoA + Hexadecanoate (n-C16:0)  (cytosol)
   Genes: Photobacterium_sp._A22_bc66__testmultiplegenomes.RAST.CDS.3056

4. Octanoyl CoA acetyl CoA C acyltransferase, EC 2.3.1.16
   Acetyl-CoA + Octanoyl-CoA (n-C8:0CoA) <-> CoA + 3-Oxodecanoyl-CoA  (cytosol)
   Genes: (Photobacterium_sp._A22_bc66__testmultiplegenomes.RAST.CDS.3071 or Photobacterium_sp._A22_bc66__testmultiplegenomes.RAST.CDS.398 or Photobacterium_sp._A22_bc66__testmultiplegenomes.RAST.CDS.4897 or Photobacterium_sp._A22_bc66__testmultiplegenomes.RAST.CDS.4134) or (Photobacterium_sp._A22_bc66__testmultiplegenomes.RAST.CDS.4134 or Photobacterium_sp._A22_bc66__testmultiplegenomes.RAST.CDS.4897 or Photobacterium_sp._A22_bc66__testmultiplegenomes.RAST.CDS.398 or Photobacterium_sp._A22_bc66__testmultiplegenomes.RAST.CDS.3071) or (Photobacterium_sp._A22_bc66__testmultiplegenomes.RAST.CDS.4082 or Photobacterium_sp._A22_bc66__testmultiplegenomes.RAST.CDS.4081)

5. myristoyl CoA acetylCoA C myristoyltransferase, EC 2.3.1.155, 2.3.1.16
   Acetyl-CoA + Tetradecanoyl-CoA (n-C14:0CoA) <-> CoA + 3-Oxohexadecanoyl-CoA  (cytosol)
   Genes: (Photobacterium_sp._A22_bc66__testmultiplegenomes.RAST.CDS.4897 or Photobacterium_sp._A22_bc66__testmultiplegenomes.RAST.CDS.3071 or Photobacterium_sp._A22_bc66__testmultiplegenomes.RAST.CDS.398 or Photobacterium_sp._A22_bc66__testmultiplegenomes.RAST.CDS.4134) or (Photobacterium_sp._A22_bc66__testmultiplegenomes.RAST.CDS.4081 or Photobacterium_sp._A22_bc66__testmultiplegenomes.RAST.CDS.4082)

6. S 3 Hydroxydodecanoyl CoA hydro lyase, EC 4.2.1.17, 4.2.1.74
   (S)-3-Hydroxydodecanoyl-CoA <-> H2O + Trans-Dodec-2-enoyl-CoA  (cytosol)
   Genes: (Photobacterium_sp._A22_bc66__testmultiplegenomes.RAST.CDS.3069 or Photobacterium_sp._A22_bc66__testmultiplegenomes.RAST.CDS.399 or Photobacterium_sp._A22_bc66__testmultiplegenomes.RAST.CDS.3972 or Photobacterium_sp._A22_bc66__testmultiplegenomes.RAST.CDS.3070 or Photobacterium_sp._A22_bc66__testmultiplegenomes.RAST.CDS.1631) or Photobacterium_sp._A22_bc66__testmultiplegenomes.RAST.CDS.4078

7. S 3 Hydroxyhexadecanoyl CoA hydro lyase, EC 4.2.1.17, 4.2.1.74
   (S)-3-Hydroxyhexadecanoyl-CoA <-> H2O + Trans-Hexadec-2-enoyl-CoA  (cytosol)
   Genes: (Photobacterium_sp._A22_bc66__testmultiplegenomes.RAST.CDS.3972 or Photobacterium_sp._A22_bc66__testmultiplegenomes.RAST.CDS.399 or Photobacterium_sp._A22_bc66__testmultiplegenomes.RAST.CDS.3069 or Photobacterium_sp._A22_bc66__testmultiplegenomes.RAST.CDS.3070 or Photobacterium_sp._A22_bc66__testmultiplegenomes.RAST.CDS.1631) or Photobacterium_sp._A22_bc66__testmultiplegenomes.RAST.CDS.4078

8. S 3 Hydroxytetradecanoyl CoA hydro lyase, EC 4.2.1.17, 4.2.1.74
   (S)-3-Hydroxytetradecanoyl-CoA <-> H2O + Trans-Tetradec-2-enoyl-CoA  (cytosol)
   Genes: (Photobacterium_sp._A22_bc66__testmultiplegenomes.RAST.CDS.3069 or Photobacterium_sp._A22_bc66__testmultiplegenomes.RAST.CDS.399 or Photobacterium_sp._A22_bc66__testmultiplegenomes.RAST.CDS.3972 or Photobacterium_sp._A22_bc66__testmultiplegenomes.RAST.CDS.1631 or Photobacterium_sp._A22_bc66__testmultiplegenomes.RAST.CDS.3070) or Photobacterium_sp._A22_bc66__testmultiplegenomes.RAST.CDS.4078

9. Decanoyl CoA acetyl CoA C acyltransferase, EC 2.3.1.16
   Acetyl-CoA + Decanoyl-CoA (n-C10:0CoA) <-> CoA + 3-Oxododecanoyl-CoA  (cytosol)
   Genes: (Photobacterium_sp._A22_bc66__testmultiplegenomes.RAST.CDS.4134 or Photobacterium_sp._A22_bc66__testmultiplegenomes.RAST.CDS.4897 or Photobacterium_sp._A22_bc66__testmultiplegenomes.RAST.CDS.398 or Photobacterium_sp._A22_bc66__testmultiplegenomes.RAST.CDS.3071) or (Photobacterium_sp._A22_bc66__testmultiplegenomes.RAST.CDS.4134 or Photobacterium_sp._A22_bc66__testmultiplegenomes.RAST.CDS.3071 or Photobacterium_sp._A22_bc66__testmultiplegenomes.RAST.CDS.398 or Photobacterium_sp._A22_bc66__testmultiplegenomes.RAST.CDS.4897) or (Photobacterium_sp._A22_bc66__testmultiplegenomes.RAST.CDS.4082 or Photobacterium_sp._A22_bc66__testmultiplegenomes.RAST.CDS.4081)

10. S Hydroxydecanoyl CoA hydro lyase, EC 4.2.1.17, 4.2.1.74
   (S)-3-Hydroxydecanoyl-CoA <-> H2O + Trans-Dec-2-enoyl-CoA  (cytosol)
   Genes: (Photobacterium_sp._A22_bc66__testmultiplegenomes.RAST.CDS.1631 or Photobacterium_sp._A22_bc66__testmultiplegenomes.RAST.CDS.3070 or Photobacterium_sp._A22_bc66__testmultiplegenomes.RAST.CDS.399 or Photobacterium_sp._A22_bc66__testmultiplegenomes.RAST.CDS.3069 or Photobacterium_sp._A22_bc66__testmultiplegenomes.RAST.CDS.3972) or Photobacterium_sp._A22_bc66__testmultiplegenomes.RAST.CDS.4078

11. S Hydroxyoctanoyl CoA hydro lyase, EC 4.2.1.17, 4.2.1.74
   (S)-3-Hydroxyoctanoyl-CoA <-> H2O + Trans-Oct-2-enoyl-CoA  (cytosol)
   Genes: (Photobacterium_sp._A22_bc66__testmultiplegenomes.RAST.CDS.3972 or Photobacterium_sp._A22_bc66__testmultiplegenomes.RAST.CDS.3069 or Photobacterium_sp._A22_bc66__testmultiplegenomes.RAST.CDS.399 or Photobacterium_sp._A22_bc66__testmultiplegenomes.RAST.CDS.1631 or Photobacterium_sp._A22_bc66__testmultiplegenomes.RAST.CDS.3070) or Photobacterium_sp._A22_bc66__testmultiplegenomes.RAST.CDS.4078

12. Hexanoyl CoA acetyl CoA C acyltransferase, EC 2.3.1.16
   Acetyl-CoA + Hexanoyl-CoA (n-C6:0CoA) <-> CoA + 3-Oxooctanoyl-CoA  (cytosol)
   Genes: (Photobacterium_sp._A22_bc66__testmultiplegenomes.RAST.CDS.4134 or Photobacterium_sp._A22_bc66__testmultiplegenomes.RAST.CDS.4897 or Photobacterium_sp._A22_bc66__testmultiplegenomes.RAST.CDS.398 or Photobacterium_sp._A22_bc66__testmultiplegenomes.RAST.CDS.3071) or (Photobacterium_sp._A22_bc66__testmultiplegenomes.RAST.CDS.4081 or Photobacterium_sp._A22_bc66__testmultiplegenomes.RAST.CDS.4082)

13. S Hydroxyhexanoyl CoA hydro lyase, EC 4.2.1.-, 4.2.1.17, 4.2.1.74
   (S)-3-Hydroxyhexanoyl-CoA <-> H2O + Trans-Hex-2-enoyl-CoA  (cytosol)
   Genes: Photobacterium_sp._A22_bc66__testmultiplegenomes.RAST.CDS.4078 or (Photobacterium_sp._A22_bc66__testmultiplegenomes.RAST.CDS.3069 or Photobacterium_sp._A22_bc66__testmultiplegenomes.RAST.CDS.399 or Photobacterium_sp._A22_bc66__testmultiplegenomes.RAST.CDS.3972 or Photobacterium_sp._A22_bc66__testmultiplegenomes.RAST.CDS.1631 or Photobacterium_sp._A22_bc66__testmultiplegenomes.RAST.CDS.3070)

14. Lauroyl CoA acetyl CoA C acyltransferase, EC 2.3.1.16
   Acetyl-CoA + Dodecanoyl-CoA (n-C12:0CoA) <-> CoA + 3-Oxotetradecanoyl-CoA  (cytosol)
   Genes: (Photobacterium_sp._A22_bc66__testmultiplegenomes.RAST.CDS.4897 or Photobacterium_sp._A22_bc66__testmultiplegenomes.RAST.CDS.398 or Photobacterium_sp._A22_bc66__testmultiplegenomes.RAST.CDS.3071 or Photobacterium_sp._A22_bc66__testmultiplegenomes.RAST.CDS.4134) or (Photobacterium_sp._A22_bc66__testmultiplegenomes.RAST.CDS.398 or Photobacterium_sp._A22_bc66__testmultiplegenomes.RAST.CDS.3071 or Photobacterium_sp._A22_bc66__testmultiplegenomes.RAST.CDS.4897 or Photobacterium_sp._A22_bc66__testmultiplegenomes.RAST.CDS.4134) or (Photobacterium_sp._A22_bc66__testmultiplegenomes.RAST.CDS.4081 or Photobacterium_sp._A22_bc66__testmultiplegenomes.RAST.CDS.4082)

Genes: Photobacterium_sp._A22_bc66__testmultiplegenomes.RAST.CDS.4897, Photobacterium_sp._A22_bc66__testmultiplegenomes.RAST.CDS.3071, Photobacterium_sp._A22_bc66__testmultiplegenomes.RAST.CDS.398, Photobacterium_sp._A22_bc66__testmultiplegenomes.RAST.CDS.4134, Photobacterium_sp._A22_bc66__testmultiplegenomes.RAST.CDS.4081, Photobacterium_sp._A22_bc66__testmultiplegenomes.RAST.CDS.4082, Photobacterium_sp._A22_bc66__testmultiplegenomes.RAST.CDS.3056, Photobacterium_sp._A22_bc66__testmultiplegenomes.RAST.CDS.3069, Photobacterium_sp._A22_bc66__testmultiplegenomes.RAST.CDS.399, Photobacterium_sp._A22_bc66__testmultiplegenomes.RAST.CDS.3972, Photobacterium_sp._A22_bc66__testmultiplegenomes.RAST.CDS.3070, Photobacterium_sp._A22_bc66__testmultiplegenomes.RAST.CDS.1631, Photobacterium_sp._A22_bc66__testmultiplegenomes.RAST.CDS.4078